One subsystem of Gut microbiome atlas model msp_0427, a genome-scale metabolic model of [Eubacterium] sp. CAG:786 (metagenomic species pangenome msp_0427): 158 reactions.
The model file names no subsystems; reactions are grouped by the subsystem or pathway that their identifiers have in BiGG, VMH, KEGG or MetaCyc, so a group may be only a fragment of its pathway.

reaction | equation | compartment | EC | gene rule | PMID
t_Cl | Cl- [boundary] <=> Cl- [cytosol] | several | - | - | -
t_Sulfate | Sulfate [boundary] <=> Sulfate [cytosol] | several | - | - | -
t_Cu2+ | Cu2+ [boundary] <=> Cu2+ [cytosol] | several | - | - | -
t_Mg | Mg [boundary] <=> Mg [cytosol] | several | - | - | -
t_Ca2+ | Ca2+ [boundary] <=> Ca2+ [cytosol] | several | - | - | -
t_NH3 | NH3 [boundary] <=> NH3 [cytosol] | several | - | - | -
t_H2O | H2O [boundary] <=> H2O [cytosol] | several | - | - | -
t_Biomass | Biomass [boundary] <=> Biomass [cytosol] | several | - | - | -
t_D-Lactate | D-Lactate [boundary] <=> D-Lactate [cytosol] | several | - | - | -
t_Ethanol | Ethanol [boundary] <=> Ethanol [cytosol] | several | - | - | -
t_Formate | Formate [boundary] <=> Formate [cytosol] | several | - | - | -
t_Nitrite | Nitrite [boundary] <=> Nitrite [cytosol] | several | - | - | -
t_Phosphate | Phosphate [boundary] <=> Phosphate [cytosol] | several | - | - | -
t_Propionate | Propionate [boundary] <=> Propionate [cytosol] | several | - | - | -
t_O2 | O2 [boundary] <=> O2 [cytosol] | several | - | - | -
t_D-Glucose | D-Glucose [boundary] <=> D-Glucose [cytosol] | several | - | - | -
t_CO2 | CO2 [boundary] <=> CO2 [cytosol] | several | - | - | -
t_Acetate | Acetate [boundary] <=> Acetate [cytosol] | several | - | - | -
t_Succinate | Succinate [boundary] <=> Succinate [cytosol] | several | - | - | -
t_H2S | H2S [boundary] <=> H2S [cytosol] | several | - | - | -
t_Fe2 | Fe2+ [boundary] <=> Fe2+ [cytosol] | several | - | - | -
t_fe3 | fe3 [boundary] <=> fe3 [cytosol] | several | - | - | -
t_Acetaldehyde | Acetaldehyde [boundary] <=> Acetaldehyde [cytosol] | several | - | - | -
t_Adenosine | Adenosine [boundary] <=> Adenosine [cytosol] | several | - | - | -
t_AMP | AMP [boundary] <=> AMP [cytosol] | several | - | - | -
t_Amylotriose | Amylotriose [boundary] <=> Amylotriose [cytosol] | several | - | - | -
t_BIOT | BIOT [boundary] <=> BIOT [cytosol] | several | - | - | -
t_Choline | Choline [boundary] <=> Choline [cytosol] | several | - | - | -
t_Cytidine | Cytidine [boundary] <=> Cytidine [cytosol] | several | - | - | -
t_Cytosine | Cytosine [boundary] <=> Cytosine [cytosol] | several | - | - | -
t_DAlanine | D-Alanine [boundary] <=> D-Alanine [cytosol] | several | - | - | -
t_Deoxyadenosine | Deoxyadenosine [boundary] <=> Deoxyadenosine [cytosol] | several | - | - | -
t_Deoxycytidine | Deoxycytidine [boundary] <=> Deoxycytidine [cytosol] | several | - | - | -
t_Deoxyguanosine | Deoxyguanosine [boundary] <=> Deoxyguanosine [cytosol] | several | - | - | -
t_Deoxyinosine | Deoxyinosine [boundary] <=> Deoxyinosine [cytosol] | several | - | - | -
t_Deoxyuridine | Deoxyuridine [boundary] <=> Deoxyuridine [cytosol] | several | - | - | -
t_DRibose | D-Ribose [boundary] <=> D-Ribose [cytosol] | several | - | - | -
t_DSerine | D-Serine [boundary] <=> D-Serine [cytosol] | several | - | - | -
t_GLUM | GLUM [boundary] <=> GLUM [cytosol] | several | - | - | -
t_Glycerol | Glycerol [boundary] <=> Glycerol [cytosol] | several | - | - | -
t_GSH | GSH [boundary] <=> GSH [cytosol] | several | - | - | -
t_Guanine | Guanine [boundary] <=> Guanine [cytosol] | several | - | - | -
t_H2S2O3 | H2S2O3 [boundary] <=> H2S2O3 [cytosol] | several | - | - | -
t_Heme | Heme [boundary] <=> Heme [cytosol] | several | - | - | -
t_Homocysteine | Homocysteine [boundary] <=> Homocysteine [cytosol] | several | - | - | -
t_HYXN | HYXN [boundary] <=> HYXN [cytosol] | several | - | - | -
t_Inosine | Inosine [boundary] <=> Inosine [cytosol] | several | - | - | -
t_LACT | LACT [boundary] <=> LACT [cytosol] | several | - | - | -
t_LAlanine | L-Alanine [boundary] <=> L-Alanine [cytosol] | several | - | - | -
t_LArabinose | L-Arabinose [boundary] <=> L-Arabinose [cytosol] | several | - | - | -
t_LArginine | L-Arginine [boundary] <=> L-Arginine [cytosol] | several | - | - | -
t_LAsparagine | L-Asparagine [boundary] <=> L-Asparagine [cytosol] | several | - | - | -
t_LAspartate | L-Aspartate [boundary] <=> L-Aspartate [cytosol] | several | - | - | -
t_LCysteine | L-Cysteine [boundary] <=> L-Cysteine [cytosol] | several | - | - | -
t_LGlutamate | L-Glutamate [boundary] <=> L-Glutamate [cytosol] | several | - | - | -
t_LGlutamine | L-Glutamine [boundary] <=> L-Glutamine [cytosol] | several | - | - | -
t_LHistidine | L-Histidine [boundary] <=> L-Histidine [cytosol] | several | - | - | -
t_LInositol | L-Inositol [boundary] <=> L-Inositol [cytosol] | several | - | - | -
t_LIsoleucine | L-Isoleucine [boundary] <=> L-Isoleucine [cytosol] | several | - | - | -
t_LLeucine | L-Leucine [boundary] <=> L-Leucine [cytosol] | several | - | - | -
t_LLysine | L-Lysine [boundary] <=> L-Lysine [cytosol] | several | - | - | -
t_LMethionine | L-Methionine [boundary] <=> L-Methionine [cytosol] | several | - | - | -
t_LPhenylalanine | L-Phenylalanine [boundary] <=> L-Phenylalanine [cytosol] | several | - | - | -
t_LThreonine | L-Threonine [boundary] <=> L-Threonine [cytosol] | several | - | - | -
t_LTryptophan | L-Tryptophan [boundary] <=> L-Tryptophan [cytosol] | several | - | - | -
t_LTyrosine | L-Tyrosine [boundary] <=> L-Tyrosine [cytosol] | several | - | - | -
t_LValine | L-Valine [boundary] <=> L-Valine [cytosol] | several | - | - | -
t_Maltose | Maltose [boundary] <=> Maltose [cytosol] | several | - | - | -
t_Niacin | Niacin [boundary] <=> Niacin [cytosol] | several | - | - | -
t_Ornithine | Ornithine [boundary] <=> Ornithine [cytosol] | several | - | - | -
t_PPi | PPi [boundary] <=> PPi [cytosol] | several | - | - | -
t_Pyridoxol | Pyridoxol [boundary] <=> Pyridoxol [cytosol] | several | - | - | -
t_XAN | XAN [boundary] <=> XAN [cytosol] | several | - | - | -
t_1,3Propanediol | 1,3-Propanediol [boundary] <=> 1,3-Propanediol [cytosol] | several | - | - | -
t_5Deoxyadenosine | 5'-Deoxyadenosine [boundary] <=> 5'-Deoxyadenosine [cytosol] | several | - | - | -
t_Acetoacetate | Acetoacetate [boundary] <=> Acetoacetate [cytosol] | several | - | - | -
t_BET | BET [boundary] <=> BET [cytosol] | several | - | - | -
t_Calomide | Calomide [boundary] <=> Calomide [cytosol] | several | - | - | -
t_Carnosine | Carnosine [boundary] <=> Carnosine [cytosol] | several | - | - | -
t_Cbl | Cbl [boundary] <=> Cbl [cytosol] | several | - | - | -
t_Citrate | Citrate [boundary] <=> Citrate [cytosol] | several | - | - | -
t_CysGly | Cys-Gly [boundary] <=> Cys-Gly [cytosol] | several | - | - | -
t_Dulcose | Dulcose [boundary] <=> Dulcose [cytosol] | several | - | - | -
t_Glycine | Glycine [boundary] <=> Glycine [cytosol] | several | - | - | -
t_Glycolaldehyde | Glycolaldehyde [boundary] <=> Glycolaldehyde [cytosol] | several | - | - | -
t_LProline | L-Proline [boundary] <=> L-Proline [cytosol] | several | - | - | -
t_Maltohexaose | Maltohexaose [boundary] <=> Maltohexaose [cytosol] | several | - | - | -
t_Methanol | Methanol [boundary] <=> Methanol [cytosol] | several | - | - | -
t_NAcetylDglucosamine | N-Acetyl-D-glucosamine [boundary] <=> N-Acetyl-D-glucosamine [cytosol] | several | - | - | -
t_PM | PM [boundary] <=> PM [cytosol] | several | - | - | -
t_Putrescine | Putrescine [boundary] <=> Putrescine [cytosol] | several | - | - | -
t_Pyridoxal | Pyridoxal [boundary] <=> Pyridoxal [cytosol] | several | - | - | -
t_Riboflavin | Riboflavin [boundary] <=> Riboflavin [cytosol] | several | - | - | -
t_Salicin | Salicin [boundary] <=> Salicin [cytosol] | several | - | - | -
t_Sorbitol | Sorbitol [boundary] <=> Sorbitol [cytosol] | several | - | - | -
t_Spermidine | Spermidine [boundary] <=> Spermidine [cytosol] | several | - | - | -
t_Sucrose | Sucrose [boundary] <=> Sucrose [cytosol] | several | - | - | -
t_Taurine | Taurine [boundary] <=> Taurine [cytosol] | several | - | - | -
t_Thiamin | Thiamin [boundary] <=> Thiamin [cytosol] | several | - | - | -
t_TRHL | TRHL [boundary] <=> TRHL [cytosol] | several | - | - | -
t_Uracil | Uracil [boundary] <=> Uracil [cytosol] | several | - | - | -
t_Uridine | Uridine [boundary] <=> Uridine [cytosol] | several | - | - | -
t_Ursin | Ursin [boundary] <=> Ursin [cytosol] | several | - | - | -
t_Mn2+ | Mn2+ [boundary] <=> Mn2+ [cytosol] | several | - | - | -
t_Formaldehyde | Formaldehyde [boundary] <=> Formaldehyde [cytosol] | several | - | - | -
t_Fumarate | Fumarate [boundary] <=> Fumarate [cytosol] | several | - | - | -
t_Oxidized glutathione | Oxidized glutathione [boundary] <=> Oxidized glutathione [cytosol] | several | - | - | -
t_Adenine | Adenine [boundary] <=> Adenine [cytosol] | several | - | - | -
t_Nicotinamide | Nicotinamide [boundary] <=> Nicotinamide [cytosol] | several | - | - | -
t_Co2+ | Co2+ [boundary] <=> Co2+ [cytosol] | several | - | - | -
t_D-Arabinose | D-Arabinose [boundary] <=> D-Arabinose [cytosol] | several | - | - | -
t_D-Glutamate | D-Glutamate [boundary] <=> D-Glutamate [cytosol] | several | - | - | -
t_Chorismate | Chorismate [boundary] <=> Chorismate [cytosol] | several | - | - | -
t_Folate | Folate [boundary] <=> Folate [cytosol] | several | - | - | -
t_N-Acetyl-D-mannosamine | N-Acetyl-D-mannosamine [boundary] <=> N-Acetyl-D-mannosamine [cytosol] | several | - | - | -
t_Siroheme | Siroheme [boundary] <=> Siroheme [cytosol] | several | - | - | -
t_Pimelate | Pimelate [boundary] <=> Pimelate [cytosol] | several | - | - | -
t_Menaquinone 7 | Menaquinone 7 [boundary] <=> Menaquinone 7 [cytosol] | several | - | - | -
NADH dehydrogenase (menaquinone-7 & 4 protons) | NADH [cytosol] + 5 H+ [cytosol] + Menaquinone 7 [cytosol] => NAD [cytosol] + mql7 [cytosol] + 4 H+ [extracellularC] | several | 1.6.5.3 | - | -
NADH dehydrogenase (Menaquinone 7 & 2 protons) | NADH [cytosol] + 3 H+ [cytosol] + Menaquinone 7 [cytosol] => NAD [cytosol] + mql7 [cytosol] + 2 H+ [extracellularC] | several | - | - | -
t_2-Demethylmenaquinone 8 | 2-Demethylmenaquinone 8 [boundary] <=> 2-Demethylmenaquinone 8 [cytosol] | several | - | - | -
NADH dehydrogenase (demethylmenaquinone-8 & 3 protons) (periplasm) | NADH [cytosol] + 2-Demethylmenaquinone 8 [cytosol] + H+ [extracellularC] => NAD [cytosol] + 2-Demethylmenaquinol 8 [cytosol] | several | 1.6.5.3 | - | -
NADH dehydrogenase (demethylmenaquinone-8 & 2.8 protons) | NADH [cytosol] + 3.8 H+ [cytosol] + 2-Demethylmenaquinone 8 [cytosol] => NAD [cytosol] + 2-Demethylmenaquinol 8 [cytosol] + 2.8 H+ [extracellularC] | several | 1.6.5.3 | - | -
t_Menaquinone 8 | Menaquinone 8 [boundary] <=> Menaquinone 8 [cytosol] | several | - | - | -
NADH dehydrogenase (menaquinone-8 & 3 protons) (periplasm) | NADH [cytosol] + 4 H+ [cytosol] + Menaquinone 8 [cytosol] => NAD [cytosol] + Menaquinol 8 [cytosol] + 3 H+ [extracellularC] | several | 1.6.5.3 | - | -
NADH dehydrogenase (menaquinone-8 & 2 protons) | NADH [cytosol] + 3 H+ [cytosol] + Menaquinone 8 [cytosol] => NAD [cytosol] + Menaquinol 8 [cytosol] + 2 H+ [extracellularC] | several | 1.6.5.3 | - | -
t_Ubiquinone-8 | Ubiquinone-8 [boundary] <=> Ubiquinone-8 [cytosol] | several | - | - | -
t_2-Oxobutyrate | 2-Oxobutyrate [boundary] <=> 2-Oxobutyrate [cytosol] | several | - | - | -
t_3MOP | 3MOP [boundary] <=> 3MOP [cytosol] | several | - | - | -
t_Neu5Ac | Neu5Ac [boundary] <=> Neu5Ac [cytosol] | several | - | - | -
t_Glycerol-3-phosphate | Glycerol-3-phosphate [boundary] <=> Glycerol-3-phosphate [cytosol] | several | - | - | -
t_H+ | H+ [boundary] <=> H+ [cytosol] | several | - | - | -
t_indol | indol [boundary] <=> indol [cytosol] | several | - | - | -
t_Nicotinamide ribonucleotide | Nicotinamide ribonucleotide [boundary] <=> Nicotinamide ribonucleotide [cytosol] | several | - | - | -
t_PAN | PAN [boundary] <=> PAN [cytosol] | several | - | - | -
t_Pyridoxal phosphate | Pyridoxal phosphate [boundary] <=> Pyridoxal phosphate [cytosol] | several | - | - | -
t_Zn2+ | Zn2+ [boundary] <=> Zn2+ [cytosol] | several | - | - | -
t_1,2-Diacyl-sn-glycerol dioctadecanoyl | 1,2-Diacyl-sn-glycerol dioctadecanoyl [boundary] <=> 1,2-Diacyl-sn-glycerol dioctadecanoyl [cytosol] | several | - | - | -
t_meso-2,6-Diaminopimelate | meso-2,6-Diaminopimelate [boundary] <=> meso-2,6-Diaminopimelate [cytosol] | several | - | - | -
t_L-Serine | L-Serine [boundary] <=> L-Serine [cytosol] | several | - | - | -
t_D-Fructose | D-Fructose [boundary] <=> D-Fructose [cytosol] | several | - | - | -
t_D-Mannose | D-Mannose [boundary] <=> D-Mannose [cytosol] | several | - | - | -
t_beta D-Galactose | beta D-Galactose [boundary] <=> beta D-Galactose [cytosol] | several | - | - | -
t_L-Fucose | L-Fucose [boundary] <=> L-Fucose [cytosol] | several | - | - | -
t_Arabinan | Arabinan [boundary] <=> Arabinan [cytosol] | several | - | - | -
t_Starch | Starch [boundary] <=> Starch [cytosol] | several | - | - | -
t_octanoate | octanoate [boundary] <=> octanoate [cytosol] | several | - | - | -
t_Melibiose | Melibiose [boundary] <=> Melibiose [cytosol] | several | - | - | -
t_Amylose | Amylose [boundary] <=> Amylose [cytosol] | several | - | - | -
t_Raffinose_Melitose | Melitose [boundary] <=> Melitose [cytosol] | several | - | - | -
t_Isovaleric_acid | Isovaleric acid [boundary] <=> Isovaleric acid [cytosol] | several | - | - | -
t_H2O2 | H2O2 [boundary] <=> H2O2 [cytosol] | several | - | - | -
NADH dehydrogenase (ubiquinone-8 & 3 protons) (periplasm) | NADH [cytosol] + 4 H+ [cytosol] + Ubiquinone-8 [cytosol] => NAD [cytosol] + Ubiquinol-8 [cytosol] + 3 H+ [extracellularC] | several | 1.6.5.3 | - | -
NADH:ubiquinone oxidoreductase | QH2 [cytosol] => Q [cytosol] + 2 H+ [extracellularC] | several | 1.6.5.3, 1.6.99.3 | - | -
NADH dehydrogenase (ubiquinone-8 & 4 protons) | NADH [cytosol] + 5 H+ [cytosol] + Ubiquinone-8 [cytosol] => NAD [cytosol] + Ubiquinol-8 [cytosol] + 4 H+ [extracellularC] | several | 1.6.5.3 | - | -
NADH dehydrogenase (methylmenaquinone-7 & 4 protons) | NADH [cytosol] + 5 H+ [cytosol] + methylmenaquinone 7 [cytosol] => NAD [cytosol] + methymenaquinol 7 [cytosol] + 4 H+ [extracellularC] | several | 1.6.5.3 | - | -
NADH dehydrogenase (ubiquinone-8 & 3.5 protons) | NADH [cytosol] + 4.5 H+ [cytosol] + Ubiquinone-8 [cytosol] => NAD [cytosol] + Ubiquinol-8 [cytosol] + 3.5 H+ [extracellularC] | several | 1.6.5.3 | - | -
t_Sulfite | Sulfite [boundary] <=> Sulfite [cytosol] | several | - | - | -

Subsystem: Transport